A KEGG organism pathway
Organism: Polaribacter sp. ALD11 (Prokaryotes > Bacteria > Bacteroidota > Polaribacter)
Derived from the reference map by orthology, which does not show that the pathway is active here.
Only part of this genome's gene assignments is listed here.

[Reactions]
* Delta7-Avenasterol => 5-Dehydroavenasterol. Delta7-Avenasterol + 2 Ferrocytochrome b5 + Oxygen + 2 H+ <=> 5-Dehydroavenasterol + 2 Ferricytochrome b5 + 2 H2O (R07486, EC 1.14.19.20). Catalysed by Delta7-sterol 5-desaturase: CW731_11350.
* Episterol => 5-Dehydroepisterol. Episterol + 2 Ferrocytochrome b5 + Oxygen + 2 H+ <=> 5-Dehydroepisterol + 2 Ferricytochrome b5 + 2 H2O (R07491, EC 1.14.19.20). Catalysed by Delta7-sterol 5-desaturase: CW731_11350.
* Lathosterol => 7-Dehydrocholesterol. Lathosterol + 2 Ferrocytochrome b5 + Oxygen + 2 H+ <=> 7-Dehydrocholesterol + 2 Ferricytochrome b5 + 2 H2O (R07215, EC 1.14.19.20). Catalysed by Delta7-sterol 5-desaturase: CW731_11350.
* Episterol => 5,7,24(28)-Ergostatrienol. Episterol + 2 Ferrocytochrome b5 + Oxygen + 2 H+ <=> 5,7,24(28)-Ergostatrienol + 2 Ferricytochrome b5 + 2 H2O (R07505). Catalysed by Delta7-sterol 5-desaturase: CW731_11350.

This pathway is Steroid biosynthesis - Polaribacter sp. ALD11.
KEGG pathway poa00100
Class: Metabolism > Lipid metabolism
